One subsystem of Path2Models BMID000000141896, a genome-scale metabolic model of Deinococcus maricopensis (strain DSM 21211 / LMG 22137 / NRRL B-23946 / LB-34): 21 reactions and 28 genes.
The model assigns no subsystems; reactions are grouped by the KEGG pathway of their KEGG reaction, so a group may be only a fragment of its pathway. Arrows are two-way because the pipeline did not curate directions.

1. Phsophatidyl-L-serine carboxy-lyase, EC 4.1.1.65
   H(+) + 3-sn-phosphatidyl-L-serine <-> CO(2) + sn-glycero-3-phosphoethanolamine zwitterion  (intracellular)
   Genes: Deima_1548 or MetaCyc_GHZG_1592_MONOMER
   KEGG R02055

2. sn-Glycero-3-phosphoethanolamine glycerophosphohydrolase, EC 3.1.4.2, 3.1.4.46
   H2O + sn-glycero-3-phosphoethanolamine zwitterion <-> H(+) + ethanolamine + sn-glycerol 3-phosphate(2-)  (intracellular)
   Genes: Deima_0076 or Deima_0784 or Deima_0860
   KEGG R01470

3. L-1-phosphatidylethanolamine:L-serine phosphatidyltransferase, EC 2.7.8.29
   ethanolamine + 3-sn-phosphatidyl-L-serine <-> sn-glycero-3-phosphoethanolamine zwitterion + L-serine  (intracellular)
   Genes: Deima_1548
   KEGG R07376

4. Phosphatidylethanolamine 2-acylhydrolase, EC 3.1.1.4
   H2O + sn-glycero-3-phosphoethanolamine zwitterion <-> H(+) + fatty acid anion + 1-acyl-sn-glycero-3-phosphoethanolamine  (intracellular)
   Genes: MetaCyc_GHZG_2338_MONOMER or MetaCyc_GHZG_2697_MONOMER or MetaCyc_GHZG_3218_MONOMER
   KEGG R02053

5. 1-Phosphatidyl-D-myo-inositol 2-acylhydrolase, EC 3.1.1.52
   H2O + a 1-phosphatidyl-1D-myo-inositol <-> fatty acid anion + 1-acylglycerophosphoinositol  (intracellular)
   Genes: MetaCyc_GHZG_2338_MONOMER or MetaCyc_GHZG_2697_MONOMER or MetaCyc_GHZG_3218_MONOMER
   KEGG R03360

6. Phosphatidylcholine 2-acylhydrolase, EC 3.1.1.4
   H(+) + fatty acid anion + 1-acylglycerophosphocholine <-> H(+) + a 1,2-diacyl-sn-glycero-3-phosphocholine + H2O  (intracellular)
   Genes: MetaCyc_GHZG_2338_MONOMER or MetaCyc_GHZG_2697_MONOMER or MetaCyc_GHZG_3218_MONOMER
   KEGG R01313, R01315

7. Phosphatidylcholine 1-acylhydrolase, EC 3.1.1.32
   H(+) + 2-acylglycerophosphocholine + fatty acid anion <-> H(+) + a 1,2-diacyl-sn-glycero-3-phosphocholine + H2O  (intracellular)
   Genes: MetaCyc_GHZG_3203_MONOMER
   KEGG R01314, R01316

8. Phosphatidylcholine phosphatidohydrolase, EC 3.1.4.4
   H(+) + a 1,2-diacylglycerol-3-phosphate + choline <-> a 1,2-diacyl-sn-glycero-3-phosphocholine + H2O  (intracellular)
   KEGG R01310

9. Phosphatidylcholine cholinephosphohydrolase, EC 3.1.4.3
   H(+) + choline phosphate + 1,2-diacyl-sn-glycerol <-> a 1,2-diacyl-sn-glycero-3-phosphocholine + H2O  (intracellular)
   KEGG R01312

10. CDP-diacylglycerol:L-serine 3-phosphatidyltransferase, EC 2.7.8.8
   H(+) + CMP + 3-sn-phosphatidyl-L-serine <-> a CDP-diacylglycerol + L-serine  (intracellular)
   KEGG R01800

11. CTP:phosphatidate cytidyltransferase, EC 2.7.7.41
   H(+) + diphosphate(3-) + a CDP-diacylglycerol <-> H(+) + a 1,2-diacylglycerol-3-phosphate + CTP(3-)  (intracellular)
   Genes: Deima_2645 or MetaCyc_GHZG_1199_MONOMER or MetaCyc_GHZG_2700_MONOMER
   KEGG R01799

12. acyl-CoA:1-acyl-sn-glycerol-3-phosphate 2-O-acyltransferase, EC 2.3.1.51
   a 1,2-diacylglycerol-3-phosphate + CoA <-> 1-acyl-sn-glycerol 3-phosphate + acyl-CoA  (intracellular)
   Genes: Deima_3195
   KEGG R02241

13. acyl-CoA:sn-glycerol-3-phosphate 1-O-acyltransferase, EC 2.3.1.15
   CoA + 1-acyl-sn-glycerol 3-phosphate <-> acyl-CoA + sn-glycerol 3-phosphate(2-)  (intracellular)
   Genes: Deima_2679 or Deima_2907 or MetaCyc_GHZG_2686_MONOMER or MetaCyc_GHZG_2734_MONOMER
   KEGG R00851

14. sn-Glycerol-3-phosphate:NAD+ 2-oxidoreductase, EC 1.1.1.261, 1.1.1.8, 1.1.1.94
   H(+) + NADH(2-) + glycerone phosphate <-> sn-glycerol 3-phosphate(2-) + NAD(+)  (intracellular)
   Genes: Deima_0575
   KEGG R00842

15. sn-Glycerol-3-phosphate:NADP+ 2-oxidoreductase, EC 1.1.1.261, 1.1.1.94
   H(+) + NADPH + glycerone phosphate <-> NADP(+) + sn-glycerol 3-phosphate(2-)  (intracellular)
   Genes: Deima_0575 or MetaCyc_GHZG_589_MONOMER
   KEGG R00844

16. sn-Glycerol-3-phosphate:(acceptor) 2-oxidoreductase, EC 1.1.5.3, 1.1.99.5
   H(+) + sn-glycerol 3-phosphate(2-) + FAD <-> H(+) + FADH2 + glycerone phosphate  (intracellular)
   Genes: Deima_0677 or Deima_3128
   KEGG R00848

17. sn-Glycero-3-phosphocholine glycerophosphohydrolase, EC 3.1.4.2, 3.1.4.46
   H2O + L-alpha-glycerophosphocholine <-> H(+) + sn-glycerol 3-phosphate(2-) + choline  (intracellular)
   Genes: Deima_0076 or Deima_0784 or Deima_0860
   KEGG R01030

18. ATP:1,2-diacylglycerol 3-phosphotransferase, EC 2.7.1.107
   H(+) + a 1,2-diacylglycerol-3-phosphate + ADP <-> ATP + 1,2-diacyl-sn-glycerol  (intracellular)
   Genes: Deima_2350 or MetaCyc_GHZG_1309_MONOMER or MetaCyc_GHZG_1876_MONOMER or MetaCyc_GHZG_1918_MONOMER or MetaCyc_GHZG_2356_MONOMER or MetaCyc_GHZG_2402_MONOMER
   KEGG R02240

19. S-adenosyl-L-methionine:1,2-diacyl-sn-glycerol 3-amino-3-carboxypropyltransferase
   H(+) + a diacylglycerolhomoserine + 5'-S-methyl-5'-thioadenosine <-> S-adenosyl-L-methionine + 1,2-diacyl-sn-glycerol  (intracellular)
   Genes: Deima_1165
   KEGG R09072

20. 1,2-diacyl-sn-glycerol 3-phosphate phosphohydrolase, EC 3.1.3.4, 3.1.3.81
   1,2-diacyl-sn-glycerol + phosphate <-> a 1,2-diacylglycerol-3-phosphate + H2O  (intracellular)
   Genes: Deima_2350
   KEGG R02239

21. CTP:1,2-diacyl-sn-glycerol 3-phosphotransferase, EC 2.7.1.174
   H(+) + a 1,2-diacylglycerol-3-phosphate + CDP <-> 1,2-diacyl-sn-glycerol + CTP(3-)  (intracellular)
   Genes: Deima_2350
   KEGG R09944

Subsystem: Glycerophospholipid metabolism